One subsystem of iYL1228 strain model KP6974, a genome-scale metabolic model of Klebsiella pneumoniae strain KP6974: 240 reactions and 6 genes (part 2 of 2).

120. D-glycerate transport via diffusion (extracellular to periplasm)
   (R)-Glycerate [extracellular space] ⇌ (R)-Glycerate [periplasm]
   Genes: phoE [KPN_00282] or ompC [KPN_02636] or KPN_02430 or ompF [KPN_00956] or ompN [KPN_01445]

121. Glycolate transport via diffusion (extracellular to periplasm)
   Glycolate C2H3O3 [extracellular space] ⇌ Glycolate C2H3O3 [periplasm]
   Genes: phoE [KPN_00282] or ompC [KPN_02636] or KPN_02430 or ompF [KPN_00956] or ompN [KPN_01445]

122. Glycerol transport via diffusion (extracellular to periplasm)
   Glycerol [extracellular space] ⇌ Glycerol [periplasm]
   Genes: phoE [KPN_00282] or ompC [KPN_02636] or KPN_02430 or ompF [KPN_00956] or ompN [KPN_01445]

123. Glycine transport via diffusion (extracellular to periplasm)
   Glycine [extracellular space] ⇌ Glycine [periplasm]
   Genes: phoE [KPN_00282] or ompC [KPN_02636] or KPN_02430 or ompF [KPN_00956] or ompN [KPN_01445]

124. GMP transport via diffusion (extracellular to periplasm)
   GMP C10H12N5O8P [extracellular space] ⇌ GMP C10H12N5O8P [periplasm]
   Genes: phoE [KPN_00282] or ompC [KPN_02636] or KPN_02430 or ompF [KPN_00956] or ompN [KPN_01445]

125. Guanosine transport via diffusion (extracellular to periplasm)
   Guanosine [extracellular space] ⇌ Guanosine [periplasm]
   Genes: phoE [KPN_00282] or ompC [KPN_02636] or KPN_02430 or ompF [KPN_00956] or ompN [KPN_01445]

126. Glutathione (ox) transport via diffusion (extracellular to periplasm)
   Oxidized glutathione [extracellular space] ⇌ Oxidized glutathione [periplasm]
   Genes: phoE [KPN_00282] or ompC [KPN_02636] or KPN_02430 or ompF [KPN_00956] or ompN [KPN_01445]

127. Glutathione transport via diffusion (extracellular to periplasm)
   Reduced glutathione [extracellular space] ⇌ Reduced glutathione [periplasm]
   Genes: phoE [KPN_00282] or ompC [KPN_02636] or KPN_02430 or ompF [KPN_00956] or ompN [KPN_01445]

128. GTP transport via diffusion (extracellular to periplasm)
   GTP C10H12N5O14P3 [extracellular space] ⇌ GTP C10H12N5O14P3 [periplasm]
   Genes: phoE [KPN_00282] or ompC [KPN_02636] or KPN_02430 or ompF [KPN_00956] or ompN [KPN_01445]

129. Hydrogen peroxide transport via diffusion (external)
   Hydrogen peroxide [extracellular space] ⇌ Hydrogen peroxide [periplasm]
   Genes: phoE [KPN_00282] or ompC [KPN_02636] or KPN_02430 or ompF [KPN_00956] or ompN [KPN_01445]

130. H2s transport via diffusion (extracellular to periplasm)
   Hydrogen sulfide [extracellular space] ⇌ Hydrogen sulfide [periplasm]
   Genes: phoE [KPN_00282] or ompC [KPN_02636] or KPN_02430 or ompF [KPN_00956] or ompN [KPN_01445]

131. Hydrogen transport via diffusion (extracellular to periplasm)
   Hydrogen [extracellular space] ⇌ Hydrogen [periplasm]
   Genes: phoE [KPN_00282] or ompC [KPN_02636] or KPN_02430 or ompF [KPN_00956] or ompN [KPN_01445]

132. 3-hydroxycinnamic acid transport via diffusion (extracellular to periplasm)
   3-hydroxycinnamic acid [extracellular space] ⇌ 3-hydroxycinnamic acid [periplasm]
   Genes: phoE [KPN_00282] or ompC [KPN_02636] or KPN_02430 or ompF [KPN_00956] or ompN [KPN_01445]

133. Mercury (Hg+2) transport via diffusion (extracellular to periplasm)
   Mercury charged 2 Hg [extracellular space] ⇌ Mercury charged 2 Hg [periplasm]
   Genes: phoE [KPN_00282] or ompC [KPN_02636] or KPN_02430 or ompF [KPN_00956] or ompN [KPN_01445]

134. L-histidine transport via diffusion (extracellular to periplasm)
   L-Histidine [extracellular space] ⇌ L-Histidine [periplasm]
   Genes: phoE [KPN_00282] or ompC [KPN_02636] or KPN_02430 or ompF [KPN_00956] or ompN [KPN_01445]

135. L-homoserine transport via diffusion (extracellular to periplasm)
   L-Homoserine [extracellular space] ⇌ L-Homoserine [periplasm]
   Genes: phoE [KPN_00282] or ompC [KPN_02636] or KPN_02430 or ompF [KPN_00956] or ompN [KPN_01445]

136. 3-(3-hydroxyphenyl)propionate transport via diffusion (extracellular to periplasm)
   3-(3-hydroxy-phenyl)propionate [extracellular space] ⇌ 3-(3-hydroxy-phenyl)propionate [periplasm]
   Genes: phoE [KPN_00282] or ompC [KPN_02636] or KPN_02430 or ompF [KPN_00956] or ompN [KPN_01445]

137. Hexanoate transport via diffusion (extracellular to periplasm)
   Hexanoate (n-C6:0) [periplasm] → Hexanoate (n-C6:0) [extracellular space]
   Genes: phoE [KPN_00282] or ompC [KPN_02636] or KPN_02430 or ompF [KPN_00956] or ompN [KPN_01445]

138. Hypoxanthine transport via diffusion (extracellular to periplasm)
   Hypoxanthine [extracellular space] ⇌ Hypoxanthine [periplasm]
   Genes: phoE [KPN_00282] or ompC [KPN_02636] or KPN_02430 or ompF [KPN_00956] or ompN [KPN_01445]

139. Proton transport via diffusion (extracellular to periplasm)
   H+ [extracellular space] ⇌ H+ [periplasm]
   Genes: phoE [KPN_00282] or ompC [KPN_02636] or KPN_02430 or ompF [KPN_00956] or ompN [KPN_01445]

140. L-idonate transport via diffusion (extracellular to periplasm)
   L-Idonate [extracellular space] ⇌ L-Idonate [periplasm]
   Genes: phoE [KPN_00282] or ompC [KPN_02636] or KPN_02430 or ompF [KPN_00956] or ompN [KPN_01445]

141. L-isoleucine transport via diffusion (extracellular to periplasm)
   L-Isoleucine [extracellular space] ⇌ L-Isoleucine [periplasm]
   Genes: phoE [KPN_00282] or ompC [KPN_02636] or KPN_02430 or ompF [KPN_00956] or ompN [KPN_01445]

142. IMP transport via diffusion (extracellular to periplasm)
   IMP C10H11N4O8P [extracellular space] ⇌ IMP C10H11N4O8P [periplasm]
   Genes: phoE [KPN_00282] or ompC [KPN_02636] or KPN_02430 or ompF [KPN_00956] or ompN [KPN_01445]

143. Indole transport via diffusion (extracellular to periplasm)
   Indole [extracellular space] ⇌ Indole [periplasm]
   Genes: phoE [KPN_00282] or ompC [KPN_02636] or KPN_02430 or ompF [KPN_00956] or ompN [KPN_01445]

144. Inositol transport via diffusion (extracellular to periplasm)
   Myo-Inositol [extracellular space] ⇌ Myo-Inositol [periplasm]
   Genes: phoE [KPN_00282] or ompC [KPN_02636] or KPN_02430 or ompF [KPN_00956] or ompN [KPN_01445]

145. Isethionate transport via diffusion (extracellular to periplasm)
   Isethionic acid [extracellular space] ⇌ Isethionic acid [periplasm]
   Genes: phoE [KPN_00282] or ompC [KPN_02636] or KPN_02430 or ompF [KPN_00956] or ompN [KPN_01445]

146. Potassium transport via diffusion (extracellular to periplasm)
   Potassium [extracellular space] ⇌ Potassium [periplasm]
   Genes: phoE [KPN_00282] or ompC [KPN_02636] or KPN_02430 or ompF [KPN_00956] or ompN [KPN_01445]

147. L-lactate transport via diffusion (extracellular to periplasm)
   L-Lactate [extracellular space] ⇌ L-Lactate [periplasm]
   Genes: phoE [KPN_00282] or ompC [KPN_02636] or KPN_02430 or ompF [KPN_00956] or ompN [KPN_01445]

148. Lactose transport via diffusion (extracellular to periplasm)
   Lactose C12H22O11 [extracellular space] ⇌ Lactose C12H22O11 [periplasm]
   Genes: phoE [KPN_00282] or ompC [KPN_02636] or KPN_02430 or ompF [KPN_00956] or ompN [KPN_01445]

149. L-leucine transport via diffusion (extracellular to periplasm)
   L-Leucine [extracellular space] ⇌ L-Leucine [periplasm]
   Genes: phoE [KPN_00282] or ompC [KPN_02636] or KPN_02430 or ompF [KPN_00956] or ompN [KPN_01445]

150. L-lysine transport via diffusion (extracellular to periplasm)
   L-Lysine [extracellular space] ⇌ L-Lysine [periplasm]
   Genes: phoE [KPN_00282] or ompC [KPN_02636] or KPN_02430 or ompF [KPN_00956] or ompN [KPN_01445]

151. L-Lyxose transport via diffusion (extracellular to periplasm)
   L-Lyxose [extracellular space] ⇌ L-Lyxose [periplasm]
   Genes: phoE [KPN_00282] or ompC [KPN_02636] or KPN_02430 or ompF [KPN_00956] or ompN [KPN_01445]

152. D-Malate transport via diffusion (extracellular to periplasm)
   D-Malate [periplasm] → D-Malate [extracellular space]
   Genes: phoE [KPN_00282] or ompC [KPN_02636] or KPN_02430 or ompF [KPN_00956] or ompN [KPN_01445]

153. Malate transport via diffusion (extracellular to periplasm)
   L-Malate [extracellular space] ⇌ L-Malate [periplasm]
   Genes: phoE [KPN_00282] or ompC [KPN_02636] or KPN_02430 or ompF [KPN_00956] or ompN [KPN_01445]

154. Mannose 6-phosphate transport via diffusion (extracellular to periplasm)
   D-Mannose 6-phosphate [extracellular space] ⇌ D-Mannose 6-phosphate [periplasm]
   Genes: phoE [KPN_00282] or ompC [KPN_02636] or KPN_02430 or ompF [KPN_00956] or ompN [KPN_01445]

155. 2-O-alpha-mannosyl-D-glycerate transport via diffusion (extracellular to periplasm)
   2(alpha-D-Mannosyl)-D-glycerate [extracellular space] ⇌ 2(alpha-D-Mannosyl)-D-glycerate [periplasm]
   Genes: phoE [KPN_00282] or ompC [KPN_02636] or KPN_02430 or ompF [KPN_00956] or ompN [KPN_01445]

156. D-mannose transport via diffusion (extracellular to periplasm)
   D-Mannose [extracellular space] ⇌ D-Mannose [periplasm]
   Genes: phoE [KPN_00282] or ompC [KPN_02636] or KPN_02430 or ompF [KPN_00956] or ompN [KPN_01445]

157. Melibiose transport via diffusion (extracellular to periplasm)
   Melibiose C12H22O11 [extracellular space] ⇌ Melibiose C12H22O11 [periplasm]
   Genes: phoE [KPN_00282] or ompC [KPN_02636] or KPN_02430 or ompF [KPN_00956] or ompN [KPN_01445]

158. D-methionine transport via diffusion (extracellular to periplasm)
   D-Methionine [extracellular space] ⇌ D-Methionine [periplasm]
   Genes: phoE [KPN_00282] or ompC [KPN_02636] or KPN_02430 or ompF [KPN_00956] or ompN [KPN_01445]

159. L-methionine S-oxide diffusion (extracellular)
   L-Methionine Sulfoxide [extracellular space] ⇌ L-Methionine Sulfoxide [periplasm]
   Genes: phoE [KPN_00282] or ompC [KPN_02636] or KPN_02430 or ompF [KPN_00956] or ompN [KPN_01445]

160. L-methionine R-oxide diffusion (extracellular)
   L-methionine-R-sulfoxide [extracellular space] ⇌ L-methionine-R-sulfoxide [periplasm]
   Genes: phoE [KPN_00282] or ompC [KPN_02636] or KPN_02430 or ompF [KPN_00956] or ompN [KPN_01445]

161. L-methionine transport via diffusion (extracellular to periplasm)
   L-Methionine [extracellular space] ⇌ L-Methionine [periplasm]
   Genes: phoE [KPN_00282] or ompC [KPN_02636] or KPN_02430 or ompF [KPN_00956] or ompN [KPN_01445]

162. Magnesium (Mg+2) transport via diffusion (extracellular to periplasm)
   Magnesium [extracellular space] ⇌ Magnesium [periplasm]
   Genes: phoE [KPN_00282] or ompC [KPN_02636] or KPN_02430 or ompF [KPN_00956] or ompN [KPN_01445]

163. S-methyl-L-methionine transport via diffusion (extracellular to periplasm)
   S-Methyl-L-methionine [extracellular space] ⇌ S-Methyl-L-methionine [periplasm]
   Genes: phoE [KPN_00282] or ompC [KPN_02636] or KPN_02430 or ompF [KPN_00956] or ompN [KPN_01445]

164. Mannitol transport via diffusion (extracellular to periplasm)
   D-Mannitol [extracellular space] ⇌ D-Mannitol [periplasm]
   Genes: phoE [KPN_00282] or ompC [KPN_02636] or KPN_02430 or ompF [KPN_00956] or ompN [KPN_01445]

165. Manganese (Mn+2) transport via diffusion (extracellular to periplasm)
   Manganese [extracellular space] ⇌ Manganese [periplasm]
   Genes: phoE [KPN_00282] or ompC [KPN_02636] or KPN_02430 or ompF [KPN_00956] or ompN [KPN_01445]

166. Molybdate transport via diffusion (extracellular to periplasm)
   Molybdate [extracellular space] ⇌ Molybdate [periplasm]
   Genes: phoE [KPN_00282] or ompC [KPN_02636] or KPN_02430 or ompF [KPN_00956] or ompN [KPN_01445]

167. Methanesulfonate transport via diffusion (extracellular to periplasm)
   Methanesulfonate [extracellular space] ⇌ Methanesulfonate [periplasm]
   Genes: phoE [KPN_00282] or ompC [KPN_02636] or KPN_02430 or ompF [KPN_00956] or ompN [KPN_01445]

168. Nitrious oxide transport via diffusion (extracellular to periplasm)
   Nitrous oxide [extracellular space] ⇌ Nitrous oxide [periplasm]
   Genes: phoE [KPN_00282] or ompC [KPN_02636] or KPN_02430 or ompF [KPN_00956] or ompN [KPN_01445]

169. Nicotinic acid transport via diffusion (extracellular to periplasm)
   Nicotinate [extracellular space] ⇌ Nicotinate [periplasm]
   Genes: phoE [KPN_00282] or ompC [KPN_02636] or KPN_02430 or ompF [KPN_00956] or ompN [KPN_01445]

170. Sodium transport via diffusion (extracellular to periplasm)
   Sodium [extracellular space] ⇌ Sodium [periplasm]
   Genes: phoE [KPN_00282] or ompC [KPN_02636] or KPN_02430 or ompF [KPN_00956] or ompN [KPN_01445]

171. Ammonia transport via diffusion (extracellular to periplasm)
   Ammonium [extracellular space] ⇌ Ammonium [periplasm]
   Genes: phoE [KPN_00282] or ompC [KPN_02636] or KPN_02430 or ompF [KPN_00956] or ompN [KPN_01445] or KPN_SPONT

172. Nickel transport via diffusion (extracellular to periplasm)
   Nickel [extracellular space] ⇌ Nickel [periplasm]
   Genes: phoE [KPN_00282] or ompC [KPN_02636] or KPN_02430 or ompF [KPN_00956] or ompN [KPN_01445]

173. NMN transport via diffusion (extracellular to periplasm)
   NMN C11H14N2O8P [extracellular space] ⇌ NMN C11H14N2O8P [periplasm]
   Genes: phoE [KPN_00282] or ompC [KPN_02636] or KPN_02430 or ompF [KPN_00956] or ompN [KPN_01445]

174. Nitrite transport via diffusion (extracellular to periplasm)
   Nitrite [periplasm] → Nitrite [extracellular space]
   Genes: phoE [KPN_00282] or ompC [KPN_02636] or KPN_02430 or ompF [KPN_00956] or ompN [KPN_01445]

175. Nitrate transport via diffusion (extracellular to periplasm)
   Nitrate [periplasm] → Nitrate [extracellular space]
   Genes: phoE [KPN_00282] or ompC [KPN_02636] or KPN_02430 or ompF [KPN_00956] or ompN [KPN_01445]

176. Nitric oxide transport via diffusion (extracellular to periplasm)
   Nitric oxide [extracellular space] ⇌ Nitric oxide [periplasm]
   Genes: phoE [KPN_00282] or ompC [KPN_02636] or KPN_02430 or ompF [KPN_00956] or ompN [KPN_01445]

177. Superoxide anion transport via diffusion (extracellular to periplasm)
   Superoxide anion [extracellular space] ⇌ Superoxide anion [periplasm]
   Genes: phoE [KPN_00282] or ompC [KPN_02636] or KPN_02430 or ompF [KPN_00956] or ompN [KPN_01445]

178. Oxygen transport via diffusion (extracellular to periplasm)
   O2 [extracellular space] ⇌ O2 [periplasm]
   Genes: phoE [KPN_00282] or ompC [KPN_02636] or KPN_02430 or ompF [KPN_00956] or ompN [KPN_01445]

179. Octanoate transport via diffusion (extracellular to periplasm)
   Octanoate (n-C8:0) [extracellular space] ⇌ Octanoate (n-C8:0) [periplasm]
   Genes: phoE [KPN_00282] or ompC [KPN_02636] or KPN_02430 or ompF [KPN_00956] or ompN [KPN_01445]

180. Ornithine transport via diffusion (extracellular to periplasm)
   Ornithine [extracellular space] ⇌ Ornithine [periplasm]
   Genes: phoE [KPN_00282] or ompC [KPN_02636] or KPN_02430 or ompF [KPN_00956] or ompN [KPN_01445]

181. Orotate transport via diffusion (extracellular to periplasm)
   Orotate C5H3N2O4 [extracellular space] ⇌ Orotate C5H3N2O4 [periplasm]
   Genes: phoE [KPN_00282] or ompC [KPN_02636] or KPN_02430 or ompF [KPN_00956] or ompN [KPN_01445]

182. Phenethylacetaldehyde transport via diffusion (extracellular to periplasm)
   Phenylacetaldehyde [extracellular space] ⇌ Phenylacetaldehyde [periplasm]
   Genes: phoE [KPN_00282] or ompC [KPN_02636] or KPN_02430 or ompF [KPN_00956] or ompN [KPN_01445]

183. Phenethylamine transport via diffusion (extracellular to periplasm)
   Phenethylamine [periplasm] → Phenethylamine [extracellular space]
   Genes: phoE [KPN_00282] or ompC [KPN_02636] or KPN_02430 or ompF [KPN_00956] or ompN [KPN_01445]

184. L-phenylalanine transport via diffusion (extracellular to periplasm)
   L-Phenylalanine [extracellular space] ⇌ L-Phenylalanine [periplasm]
   Genes: phoE [KPN_00282] or ompC [KPN_02636] or KPN_02430 or ompF [KPN_00956] or ompN [KPN_01445]

185. Phosphate transport via diffusion (extracellular to periplasm)
   Phosphate [extracellular space] ⇌ Phosphate [periplasm]
   Genes: phoE [KPN_00282] or ompC [KPN_02636] or KPN_02430 or ompF [KPN_00956] or ompN [KPN_01445]

186. Pantothenate transport via diffusion (extracellular to periplasm)
   (R)-Pantothenate [extracellular space] ⇌ (R)-Pantothenate [periplasm]
   Genes: phoE [KPN_00282] or ompC [KPN_02636] or KPN_02430 or ompF [KPN_00956] or ompN [KPN_01445]

187. Propanal transport via diffusion (extracellular to periplasm)
   Propanal [extracellular space] ⇌ Propanal [periplasm]
   Genes: phoE [KPN_00282] or ompC [KPN_02636] or KPN_02430 or ompF [KPN_00956] or ompN [KPN_01445]

188. Propionate transport via diffusion
   Propionate (n-C3:0) [extracellular space] ⇌ Propionate (n-C3:0) [periplasm]
   Genes: phoE [KPN_00282] or ompC [KPN_02636] or KPN_02430 or ompF [KPN_00956] or ompN [KPN_01445]

189. 3-phenylpropionate transport via diffusion (extracellular to periplasm)
   Phenylpropanoate [extracellular space] ⇌ Phenylpropanoate [periplasm]
   Genes: phoE [KPN_00282] or ompC [KPN_02636] or KPN_02430 or ompF [KPN_00956] or ompN [KPN_01445]

190. Phosphonate transport via diffusion (extracellular to periplasm)
   Phosphonate [extracellular space] ⇌ Phosphonate [periplasm]
   Genes: phoE [KPN_00282] or ompC [KPN_02636] or KPN_02430 or ompF [KPN_00956] or ompN [KPN_01445]

191. L-Prolinylglycine transport via diffusion (extracellular to periplasm)
   L-Prolinylglycine [extracellular space] ⇌ L-Prolinylglycine [periplasm]
   Genes: phoE [KPN_00282] or ompC [KPN_02636] or KPN_02430 or ompF [KPN_00956] or ompN [KPN_01445]

192. L-proline transport via diffusion (extracellular to periplasm)
   L-Proline [extracellular space] ⇌ L-Proline [periplasm]
   Genes: phoE [KPN_00282] or ompC [KPN_02636] or KPN_02430 or ompF [KPN_00956] or ompN [KPN_01445]

193. Psicoselysine transporter via diffusion (extracellular)
   Psicoselysine [extracellular space] ⇌ Psicoselysine [periplasm]
   Genes: phoE [KPN_00282] or ompC [KPN_02636] or KPN_02430 or ompF [KPN_00956] or ompN [KPN_01445]

194. Phospho-L-serine transport via diffusion (extracellular to periplasm)
   O-Phospho-L-serine [extracellular space] ⇌ O-Phospho-L-serine [periplasm]
   Genes: phoE [KPN_00282] or ompC [KPN_02636] or KPN_02430 or ompF [KPN_00956] or ompN [KPN_01445]

195. Putrescine transport via diffusion (extracellular to periplasm)
   Putrescine [extracellular space] ⇌ Putrescine [periplasm]
   Genes: phoE [KPN_00282] or ompC [KPN_02636] or KPN_02430 or ompF [KPN_00956] or ompN [KPN_01445]

196. Pyruvate transport via diffusion (extracellular to periplasm)
   Pyruvate [extracellular space] ⇌ Pyruvate [periplasm]
   Genes: phoE [KPN_00282] or ompC [KPN_02636] or KPN_02430 or ompF [KPN_00956] or ompN [KPN_01445]

197. Ribose 5-phosphate transport via diffusion (extracellular to periplasm)
   Alpha-D-Ribose 5-phosphate [extracellular space] ⇌ Alpha-D-Ribose 5-phosphate [periplasm]
   Genes: phoE [KPN_00282] or ompC [KPN_02636] or KPN_02430 or ompF [KPN_00956] or ompN [KPN_01445]

198. Ribose transport via diffusion (extracellular to periplasm)
   D-Ribose [extracellular space] ⇌ D-Ribose [periplasm]
   Genes: phoE [KPN_00282] or ompC [KPN_02636] or KPN_02430 or ompF [KPN_00956] or ompN [KPN_01445]

199. L-rhamnose transport via diffusion (extracellular to periplasm)
   L-Rhamnose [extracellular space] ⇌ L-Rhamnose [periplasm]
   Genes: phoE [KPN_00282] or ompC [KPN_02636] or KPN_02430 or ompF [KPN_00956] or ompN [KPN_01445]

200. D-sorbitol transport via diffusion (extracellular to periplasm)
   D-Sorbitol [extracellular space] ⇌ D-Sorbitol [periplasm]
   Genes: phoE [KPN_00282] or ompC [KPN_02636] or KPN_02430 or ompF [KPN_00956] or ompN [KPN_01445]

201. L-serine transport via diffusion (extracellular to periplasm)
   L-Serine [extracellular space] ⇌ L-Serine [periplasm]
   Genes: phoE [KPN_00282] or ompC [KPN_02636] or KPN_02430 or ompF [KPN_00956] or ompN [KPN_01445]

202. Shikimate transport via diffusion (extracellular to periplasm)
   Shikimate [extracellular space] ⇌ Shikimate [periplasm]
   Genes: phoE [KPN_00282] or ompC [KPN_02636] or KPN_02430 or ompF [KPN_00956] or ompN [KPN_01445]

203. SO2 transport via diffusion (extracellular to periplasm)
   Sulfur dioxide [extracellular space] ⇌ Sulfur dioxide [periplasm]
   Genes: phoE [KPN_00282] or ompC [KPN_02636] or KPN_02430 or ompF [KPN_00956] or ompN [KPN_01445]

204. Sulfite transport via diffusion (extracellular to periplasm)
   Sulfite [extracellular space] ⇌ Sulfite [periplasm]
   Genes: phoE [KPN_00282] or ompC [KPN_02636] or KPN_02430 or ompF [KPN_00956] or ompN [KPN_01445]

205. Sulfate transport via diffusion (extracellular to periplasm)
   Sulfate [extracellular space] ⇌ Sulfate [periplasm]
   Genes: phoE [KPN_00282] or ompC [KPN_02636] or KPN_02430 or ompF [KPN_00956] or ompN [KPN_01445]

206. Spermidine transport via diffusion (extracellular to periplasm)
   Spermidine [extracellular space] ⇌ Spermidine [periplasm]
   Genes: phoE [KPN_00282] or ompC [KPN_02636] or KPN_02430 or ompF [KPN_00956] or ompN [KPN_01445]

207. Succinate transport via diffusion (extracellular to periplasm)
   Succinate [periplasm] → Succinate [extracellular space]
   Genes: phoE [KPN_00282] or ompC [KPN_02636] or KPN_02430 or ompF [KPN_00956] or ompN [KPN_01445]

208. Sulfoaceate transport via diffusion (extracellular to periplasm)
   Sulfoacetate [extracellular space] ⇌ Sulfoacetate [periplasm]
   Genes: phoE [KPN_00282] or ompC [KPN_02636] or KPN_02430 or ompF [KPN_00956] or ompN [KPN_01445]

209. Tartrate transport via diffusion (extracellular to periplasm)
   L-tartrate [periplasm] → L-tartrate [extracellular space]
   Genes: phoE [KPN_00282] or ompC [KPN_02636] or KPN_02430 or ompF [KPN_00956] or ompN [KPN_01445]

210. Taurine transport via diffusion (extracellular to periplasm)
   Taurine C2H7NO3S [extracellular space] ⇌ Taurine C2H7NO3S [periplasm]
   Genes: phoE [KPN_00282] or ompC [KPN_02636] or KPN_02430 or ompF [KPN_00956] or ompN [KPN_01445]

211. Thiocyanate transport via diffusion (extracellular to periplasm)
   Thiocyanate [extracellular space] ⇌ Thiocyanate [periplasm]
   Genes: phoE [KPN_00282] or ompC [KPN_02636] or KPN_02430 or ompF [KPN_00956] or ompN [KPN_01445]

212. Thymidine transport via diffusion (extracellular to periplasm)
   Thymidine C10H14N2O5 [extracellular space] ⇌ Thymidine C10H14N2O5 [periplasm]
   Genes: phoE [KPN_00282] or ompC [KPN_02636] or KPN_02430 or ompF [KPN_00956] or ompN [KPN_01445]

213. Thiamine transport via diffusion (extracellular to periplasm)
   Thiamin [extracellular space] ⇌ Thiamin [periplasm]
   Genes: phoE [KPN_00282] or ompC [KPN_02636] or KPN_02430 or ompF [KPN_00956] or ompN [KPN_01445]

214. Phospho-L-threonine transport via diffusion (extracellular to periplasm)
   L-Threonine O-3-phosphate [extracellular space] ⇌ L-Threonine O-3-phosphate [periplasm]
   Genes: phoE [KPN_00282] or ompC [KPN_02636] or KPN_02430 or ompF [KPN_00956] or ompN [KPN_01445]

215. L-threonine transport via diffusion (extracellular to periplasm)
   L-Threonine [periplasm] → L-Threonine [extracellular space]
   Genes: phoE [KPN_00282] or ompC [KPN_02636] or KPN_02430 or ompF [KPN_00956] or ompN [KPN_01445]

216. Thymine transport via diffusion (extracellular to periplasm)
   Thymine C5H6N2O2 [extracellular space] ⇌ Thymine C5H6N2O2 [periplasm]
   Genes: phoE [KPN_00282] or ompC [KPN_02636] or KPN_02430 or ompF [KPN_00956] or ompN [KPN_01445]

217. Trimethylamine N-oxide transport via diffusion (extracellular to periplasm)
   Trimethylamine N-oxide [extracellular space] ⇌ Trimethylamine N-oxide [periplasm]
   Genes: phoE [KPN_00282] or ompC [KPN_02636] or KPN_02430 or ompF [KPN_00956] or ompN [KPN_01445]

218. Trimethylamine transport via diffusion (extracellular to periplasm)
   Trimethylamine [extracellular space] ⇌ Trimethylamine [periplasm]
   Genes: phoE [KPN_00282] or ompC [KPN_02636] or KPN_02430 or ompF [KPN_00956] or ompN [KPN_01445]

219. Trehalose transport via diffusion (extracellular to periplasm)
   Trehalose [extracellular space] ⇌ Trehalose [periplasm]
   Genes: phoE [KPN_00282] or ompC [KPN_02636] or KPN_02430 or ompF [KPN_00956] or ompN [KPN_01445]

220. L-tryptophan transport via diffusion (extracellular to periplasm)
   L-Tryptophan [extracellular space] ⇌ L-Tryptophan [periplasm]
   Genes: phoE [KPN_00282] or ompC [KPN_02636] or KPN_02430 or ompF [KPN_00956] or ompN [KPN_01445]

221. Thiosulfate transport via diffusion (extracellular to periplasm)
   Thiosulfate [extracellular space] ⇌ Thiosulfate [periplasm]
   Genes: phoE [KPN_00282] or ompC [KPN_02636] or KPN_02430 or ompF [KPN_00956] or ompN [KPN_01445]

222. Tungstate transport via diffusion (extracellular to periplasm)
   Tungstate [extracellular space] ⇌ Tungstate [periplasm]
   Genes: phoE [KPN_00282] or ompC [KPN_02636] or KPN_02430 or ompF [KPN_00956] or ompN [KPN_01445]

223. Tyramine transport via diffusion (extracellular to periplasm)
   Tyramine [extracellular space] ⇌ Tyramine [periplasm]
   Genes: phoE [KPN_00282] or ompC [KPN_02636] or KPN_02430 or ompF [KPN_00956] or ompN [KPN_01445]

224. Phopho-L-tyrosine transport via diffusion (extracellular to periplasm)
   Phosphotyrosine [extracellular space] ⇌ Phosphotyrosine [periplasm]
   Genes: phoE [KPN_00282] or ompC [KPN_02636] or KPN_02430 or ompF [KPN_00956] or ompN [KPN_01445]

225. L-tyrosine transport via diffusion (extracellular to periplasm)
   L-Tyrosine [extracellular space] ⇌ L-Tyrosine [periplasm]
   Genes: phoE [KPN_00282] or ompC [KPN_02636] or KPN_02430 or ompF [KPN_00956] or ompN [KPN_01445]

226. UDP-N-acetyl-D-glucosamine transport via diffusion (extracellular to periplasm)
   UDP-N-acetyl-D-glucosamine [extracellular space] ⇌ UDP-N-acetyl-D-glucosamine [periplasm]
   Genes: phoE [KPN_00282] or ompC [KPN_02636] or KPN_02430 or ompF [KPN_00956] or ompN [KPN_01445]

227. UDP-N-acetyl-D-galactosamine transport via diffusion (extracellular to periplasm)
   UDP-N-acetyl-D-galactosamine [extracellular space] ⇌ UDP-N-acetyl-D-galactosamine [periplasm]
   Genes: phoE [KPN_00282] or ompC [KPN_02636] or KPN_02430 or ompF [KPN_00956] or ompN [KPN_01445]

228. UDPgalactose transport via diffusion (extracellular to periplasm)
   UDPgalactose [extracellular space] ⇌ UDPgalactose [periplasm]
   Genes: phoE [KPN_00282] or ompC [KPN_02636] or KPN_02430 or ompF [KPN_00956] or ompN [KPN_01445]

229. UDP-D-glucuronate transport via diffusion (extracellular to periplasm)
   UDP-D-glucuronate [extracellular space] ⇌ UDP-D-glucuronate [periplasm]
   Genes: phoE [KPN_00282] or ompC [KPN_02636] or KPN_02430 or ompF [KPN_00956] or ompN [KPN_01445]

230. UDPglucose transport via diffusion (extracellular to periplasm)
   UDPglucose [extracellular space] ⇌ UDPglucose [periplasm]
   Genes: phoE [KPN_00282] or ompC [KPN_02636] or KPN_02430 or ompF [KPN_00956] or ompN [KPN_01445]

231. UMP transport via diffusion (extracellular to periplasm)
   UMP C9H11N2O9P [extracellular space] ⇌ UMP C9H11N2O9P [periplasm]
   Genes: phoE [KPN_00282] or ompC [KPN_02636] or KPN_02430 or ompF [KPN_00956] or ompN [KPN_01445]

232. Uracil transport via diffusion (extracellular to periplasm)
   Uracil [extracellular space] ⇌ Uracil [periplasm]
   Genes: phoE [KPN_00282] or ompC [KPN_02636] or KPN_02430 or ompF [KPN_00956] or ompN [KPN_01445]

233. Urea transport via diffusion (extracellular to periplasm)
   Urea CH4N2O [extracellular space] ⇌ Urea CH4N2O [periplasm]
   Genes: phoE [KPN_00282] or ompC [KPN_02636] or KPN_02430 or ompF [KPN_00956] or ompN [KPN_01445]

234. L-valine transport via diffusion (extracellular to periplasm)
   L-Valine [extracellular space] ⇌ L-Valine [periplasm]
   Genes: phoE [KPN_00282] or ompC [KPN_02636] or KPN_02430 or ompF [KPN_00956] or ompN [KPN_01445]

235. Xanthine transport via diffusion (extracellular to periplasm)
   Xanthine [extracellular space] ⇌ Xanthine [periplasm]
   Genes: phoE [KPN_00282] or ompC [KPN_02636] or KPN_02430 or ompF [KPN_00956] or ompN [KPN_01445]

236. XMP transport via diffusion (extracellular to periplasm)
   Xanthosine 5'-phosphate [extracellular space] ⇌ Xanthosine 5'-phosphate [periplasm]
   Genes: phoE [KPN_00282] or ompC [KPN_02636] or KPN_02430 or ompF [KPN_00956] or ompN [KPN_01445]

237. Xanthosine transport via diffusion (extracellular to periplasm)
   Xanthosine [extracellular space] ⇌ Xanthosine [periplasm]
   Genes: phoE [KPN_00282] or ompC [KPN_02636] or KPN_02430 or ompF [KPN_00956] or ompN [KPN_01445]

238. L-xylulose transport via diffusion (extracellular to periplasm)
   L-Xylulose [extracellular space] ⇌ L-Xylulose [periplasm]
   Genes: phoE [KPN_00282] or ompC [KPN_02636] or KPN_02430 or ompF [KPN_00956] or ompN [KPN_01445]

239. D-xylose transport via diffusion (extracellular to periplasm)
   D-Xylose [extracellular space] ⇌ D-Xylose [periplasm]
   Genes: phoE [KPN_00282] or ompC [KPN_02636] or KPN_02430 or ompF [KPN_00956] or ompN [KPN_01445]

240. Zinc (Zn+2) transport via diffusion (extracellular to periplasm)
   Zinc [extracellular space] ⇌ Zinc [periplasm]
   Genes: phoE [KPN_00282] or ompC [KPN_02636] or KPN_02430 or ompF [KPN_00956] or ompN [KPN_01445]

Subsystem: Transport, Outer Membrane Porin